iECW_1372 (pascalaldo/bigg_models_data): Oxidative Phosphorylation
Organism: an organism or community that the file does not name
45 reactions and 85 genes.
The model file names no subsystems; reactions are grouped by the subsystem or pathway that their identifiers have in BiGG, VMH, KEGG or MetaCyc, so a group may be only a fragment of its pathway.

1. ATP synthase (four protons for one ATP) (periplasm) (ATPS4rpp), EC 3.6.3.14
   ADP [cytosol] + 4 H+ [periplasm] + Phosphate [cytosol] ⇌ ATP [cytosol] + H2O [cytosol] + 3 H+ [cytosol]
   Genes: ((ECW_m4039 and ECW_m4040 and ECW_m4041) and (ECW_m4034 and ECW_m4035 and ECW_m4036 and ECW_m4037 and ECW_m4038) and ECW_m4042) or ((ECW_m4039 and ECW_m4040 and ECW_m4041) and (ECW_m4034 and ECW_m4035 and ECW_m4036 and ECW_m4037 and ECW_m4038))

2. gamma-butyrobetainyl-CoA: carnitine CoA transferase (CRNBTCT), EC 2.8.3.21
   gamma-butyrobetainyl-CoA + L-Carnitine ⇌ L-Carnitinyl-CoA + gamma-butyrobetaine  (cytosol)
   Genes: ECW_m0038

3. carnitine-CoA racemase (CRNCAR), EC 5.1.1
   L-Carnitinyl-CoA ⇌ D-carnitinyl-CoA  (cytosol)
   Genes: ECW_m0036

4. crotonobetainyl-CoA: carnitine CoA transferase (CRNCBCT), EC 2.8.3.21
   L-Carnitine + crotonobetainyl-CoA ⇌ L-Carnitinyl-CoA + crotonobetaine  (cytosol)
   Genes: ECW_m0038

5. Carnityl-CoA dehydratse (CRNCDH), EC 4.2.1.149
   L-Carnitinyl-CoA ⇌ crotonobetainyl-CoA + H2O  (cytosol)
   Genes: ECW_m0036

6. Crotonobetaine-CoA Ligase (CTBTCAL2)
   ATP + CoA + crotonobetaine → ADP + crotonobetainyl-CoA + Phosphate  (cytosol)
   Genes: ECW_m0037

7. Carnitine-CoA Ligase (CRNCAL2)
   ATP + CoA + L-Carnitine → ADP + L-Carnitinyl-CoA + Phosphate  (cytosol)
   Genes: ECW_m0037

8. D-Carnitine-CoA Ligase (CRNDCAL2)
   ATP + CoA + D-Carnitine → ADP + D-carnitinyl-CoA + Phosphate  (cytosol)
   Genes: ECW_m0037

9. cytochrome oxidase bd (ubiquinol-8: 2 protons) (periplasm) (CYTBDpp)
   2 H+ [cytosol] + 0.5 O2 [cytosol] + Ubiquinol-8 [cytosol] → H2O [cytosol] + 2 H+ [periplasm] + Ubiquinone-8 [cytosol]
   Genes: ECW_m1088 and ECW_m1089

10. cytochrome oxidase bo3 (ubiquinol-8: 4 protons) (periplasm) (CYTBO3_4pp)
   4 H+ [cytosol] + 0.5 O2 [cytosol] + Ubiquinol-8 [cytosol] → H2O [cytosol] + 4 H+ [periplasm] + Ubiquinone-8 [cytosol]
   Genes: ECW_m0501 and ECW_m0502 and ECW_m0503 and ECW_m0504

11. formate dehydrogenase (quinone-8) (periplasm) (FDH4pp)
   Formate [periplasm] + 2 H+ [cytosol] + Ubiquinone-8 [cytosol] → CO2 [periplasm] + H+ [periplasm] + Ubiquinol-8 [cytosol]
   Genes: (ECW_m4201 and ECW_m4202 and ECW_m4203) or (ECW_m1602 and ECW_m1603 and ECW_m1604)

12. glycerol-3-phosphate dehydrogenase (ubiquinone-8) (G3PD5)
   Glycerol 3-phosphate + Ubiquinone-8 → Dihydroxyacetone phosphate + Ubiquinol-8  (cytosol)
   Genes: (ECW_m2435 and ECW_m2436 and ECW_m2437) or ECW_m3683

13. Glucose dehydrogenase (ubiquinone-8 as acceptor) (periplasm) (GLCDpp)
   D-Glucose [periplasm] + H2O [periplasm] + Ubiquinone-8 [cytosol] → D-Gluconate [periplasm] + H+ [periplasm] + Ubiquinol-8 [cytosol]
   Genes: ECW_m0121 or ECW_m0895

14. hydrogenase (ubiquinone-8: 2 protons) (periplasm) (HYD1pp)
   H2 [cytosol] + 2 H+ [cytosol] + Ubiquinone-8 [cytosol] → 2 H+ [periplasm] + Ubiquinol-8 [cytosol]
   Genes: (ECW_m1082 and ECW_m1083 and ECW_m1084) or (ECW_m3268 and ECW_m3269 and ECW_m3270 and ECW_m3271) or (ECW_m2920 and ECW_m2921 and ECW_m2710 and ECW_m2923 and ECW_m2924 and ECW_m2925)

15. D-lactate dehydrogenase (LDH_D2)
   D-Lactate + Ubiquinone-8 → Pyruvate + Ubiquinol-8  (cytosol)
   Genes: ECW_m2335

16. pyruvate oxidase (POX)
   H2O + Pyruvate + Ubiquinone-8 → Acetate + CO2 + Ubiquinol-8  (cytosol)
   Genes: ECW_m0980

17. NADH dehydrogenase (ubiquinone-8 & 3 protons) (periplasm) (NADH16pp), EC 1.6.5.3
   4 H+ [cytosol] + NADH [cytosol] + Ubiquinone-8 [cytosol] → 3 H+ [periplasm] + NAD+ [cytosol] + Ubiquinol-8 [cytosol]
   Genes: ECW_m2464 and ECW_m2465 and ECW_m2466 and ECW_m2467 and ECW_m2468 and ECW_m2469 and ECW_m2470 and ECW_m2471 and ECW_m2472 and ECW_m2473 and ECW_m2474 and ECW_m2475 and ECW_m2476

18. NADH dehydrogenase (ubiquinone-8 ) (NADH5)
   H+ + NADH + Ubiquinone-8 → NAD+ + Ubiquinol-8  (cytosol)
   Genes: ECW_m1217

19. NADPH Quinone Reductase (Ubiquinone-8) (NADPHQR2)
   H+ + NADPH + Ubiquinone-8 → NADP+ + Ubiquinol-8  (cytosol)
   Genes: ECW_m3294

20. NAD transhydrogenase (NADTRHD), EC 1.6.1.1, 1.6.1.2, 1.6.1.3
   NAD+ + NADPH → NADH + NADP+  (cytosol)
   Genes: ECW_m4319 or (ECW_m1767 and ECW_m1768)

21. Nitrate reductase (Ubiquinol-8) (periplasm) (NO3R1pp)
   2 H+ [cytosol] + Nitrate [cytosol] + Ubiquinol-8 [cytosol] → H2O [cytosol] + 2 H+ [periplasm] + Nitrite [cytosol] + Ubiquinone-8 [cytosol]
   Genes: (ECW_m1593 and ECW_m1594 and ECW_m1318 and ECW_m1317) or (ECW_m1317 and ECW_m1318 and ECW_m1319 and ECW_m1320)

22. nitrite Reductase (NADH) (NTRIR2x), EC 1.7.1.15, 1.7.1.4
   5 H+ + 3 NADH + Nitrite → 2 H2O + 3 NAD+ + Ammonium  (cytosol)
   Genes: ECW_m3621 and ECW_m3622

23. quinol monooxygenase (Ubiquinol-8) (QMO2)
   2 O2 + Ubiquinol-8 → 2 H+ + 2 Superoxide anion + Ubiquinone-8  (cytosol)
   Genes: ECW_m3295

24. succinate dehydrogenase (irreversible) (SUCDi)
   Ubiquinone-8 + Succinate → Fumarate + Ubiquinol-8  (cytosol)
   Genes: ECW_m0776 and ECW_m0777 and ECW_m0778 and ECW_m0779

25. NAD(P) transhydrogenase (periplasm) (THD2pp), EC 1.6.1.1
   2 H+ [periplasm] + NADH [cytosol] + NADP+ [cytosol] → 2 H+ [cytosol] + NAD+ [cytosol] + NADPH [cytosol]
   Genes: ECW_m1767 and ECW_m1768

26. thioredoxin reductase (NADPH) (TRDR), EC 1.6.4.5, 1.8.1.9
   H+ + NADPH + Oxidized thioredoxin → NADP+ + Reduced thioredoxin  (cytosol)
   Genes: (ECW_m4079 and ECW_m0998) or (ECW_m0998 and ECW_m2811)

27. cytochrome oxidase bd (menaquinol-8: 2 protons) (periplasm) (CYTBD2pp)
   2 H+ [cytosol] + Menaquinol 8 [cytosol] + 0.5 O2 [cytosol] → H2O [cytosol] + 2 H+ [periplasm] + Menaquinone 8 [cytosol]
   Genes: ECW_m1088 and ECW_m1089

28. Formate Dehydrogenase (menaquinone-8) (periplasm) (FDH5pp)
   Formate [periplasm] + 2 H+ [cytosol] + Menaquinone 8 [cytosol] → CO2 [periplasm] + H+ [periplasm] + Menaquinol 8 [cytosol]
   Genes: (ECW_m1602 and ECW_m1603 and ECW_m1604) or (ECW_m4201 and ECW_m4202 and ECW_m4203)

29. Dimethyl sulfoxide reductase (Menaquinol 8) (DMSOR1)
   Dimethyl sulfoxide + Menaquinol 8 → Dimethyl sulfide + H2O + Menaquinone 8  (cytosol)
   Genes: ECW_m1752 and ECW_m1753 and ECW_m1754 and ECW_m1755

30. glycerol-3-phosphate dehydrogenase (menaquinone-8) (G3PD6)
   Glycerol 3-phosphate + Menaquinone 8 → Dihydroxyacetone phosphate + Menaquinol 8  (cytosol)
   Genes: ECW_m2435 and ECW_m2436 and ECW_m2437

31. Nitrate reductase (Menaquinol-8) (periplasm) (NO3R2pp)
   2 H+ [cytosol] + Menaquinol 8 [cytosol] + Nitrate [cytosol] → H2O [cytosol] + 2 H+ [periplasm] + Menaquinone 8 [cytosol] + Nitrite [cytosol]
   Genes: (ECW_m1593 and ECW_m1594 and ECW_m1318 and ECW_m1317) or (ECW_m1317 and ECW_m1318 and ECW_m1319 and ECW_m1320)

32. Hydrogenase (menaquinone8: 2 protons) (periplasm) (HYD2pp)
   H2 [cytosol] + 2 H+ [cytosol] + Menaquinone 8 [cytosol] → 2 H+ [periplasm] + Menaquinol 8 [cytosol]
   Genes: (ECW_m1082 and ECW_m1083 and ECW_m1084) or (ECW_m3268 and ECW_m3269 and ECW_m3270 and ECW_m3271)

33. quinol monooxygenase (menaquinol 8) (QMO3)
   Menaquinol 8 + 2 O2 → 2 H+ + Menaquinone 8 + 2 Superoxide anion  (cytosol)
   Genes: ECW_m3295

34. NADH dehydrogenase (menaquinone-8 & 0 protons) (NADH10)
   H+ + Menaquinone 8 + NADH → Menaquinol 8 + NAD+  (cytosol)
   Genes: ECW_m1217

35. Trimethylamine N-oxide reductase (menaquinol 8) (TMAOR1)
   H+ + Menaquinol 8 + Trimethylamine N-oxide → H2O + Menaquinone 8 + trimethylamine  (cytosol)
   Genes: ECW_m1752 and ECW_m1753 and ECW_m1754 and ECW_m1755

36. NADH dehydrogenase (menaquinone-8 & 3 protons) (periplasm) (NADH17pp), EC 1.6.5.3
   4 H+ [cytosol] + Menaquinone 8 [cytosol] + NADH [cytosol] → 3 H+ [periplasm] + Menaquinol 8 [cytosol] + NAD+ [cytosol]
   Genes: ECW_m2464 and ECW_m2465 and ECW_m2466 and ECW_m2467 and ECW_m2468 and ECW_m2469 and ECW_m2470 and ECW_m2471 and ECW_m2472 and ECW_m2473 and ECW_m2474 and ECW_m2475 and ECW_m2476

37. Trimethylamine N-oxide reductase (menaquinol 8) (periplasm) (TMAOR1pp)
   H+ [periplasm] + Menaquinol 8 [cytosol] + Trimethylamine N-oxide [periplasm] → H2O [periplasm] + Menaquinone 8 [cytosol] + trimethylamine [periplasm]
   Genes: ECW_m1106 and ECW_m1107

38. NADPH Quinone Reductase (Menaquinone-8) (NADPHQR3)
   H+ + Menaquinone 8 + NADPH → Menaquinol 8 + NADP+  (cytosol)
   Genes: ECW_m3294

39. Dimethyl sulfoxide reductase (Menaquinol 8) (periplasm) (DMSOR1pp)
   Dimethyl sulfoxide [periplasm] + Menaquinol 8 [cytosol] → Dimethyl sulfide [periplasm] + H2O [periplasm] + Menaquinone 8 [cytosol]

40. glycerol-3-phosphate dehydrogenase (demethylmenaquinone-8) (G3PD7), EC 1.1.99.5
   2-Demethylmenaquinone 8 + Glycerol 3-phosphate → 2-Demethylmenaquinol 8 + Dihydroxyacetone phosphate  (cytosol)
   Genes: ECW_m2435 and ECW_m2436 and ECW_m2437

41. Trimethylamine N-oxide reductase (demethylmenaquinol 8) (periplasm) (TMAOR2pp)
   2-Demethylmenaquinol 8 [cytosol] + H+ [periplasm] + Trimethylamine N-oxide [periplasm] → 2-Demethylmenaquinone 8 [cytosol] + H2O [periplasm] + trimethylamine [periplasm]
   Genes: ECW_m1106 and ECW_m1107

42. Hydrogenase (Demethylmenaquinone-8: 2 protons) (periplasm) (HYD3pp), EC 1.18.99.1
   2-Demethylmenaquinone 8 [cytosol] + H2 [cytosol] + 2 H+ [cytosol] → 2-Demethylmenaquinol 8 [cytosol] + 2 H+ [periplasm]
   Genes: (ECW_m1082 and ECW_m1083 and ECW_m1084) or (ECW_m3268 and ECW_m3269 and ECW_m3270 and ECW_m3271)

43. NADH dehydrogenase (demethylmenaquinone-8 & 3 protons) (periplasm) (NADH18pp), EC 1.6.5.3
   2-Demethylmenaquinone 8 [cytosol] + 4 H+ [cytosol] + NADH [cytosol] → 2-Demethylmenaquinol 8 [cytosol] + 3 H+ [periplasm] + NAD+ [cytosol]
   Genes: ECW_m2464 and ECW_m2465 and ECW_m2466 and ECW_m2467 and ECW_m2468 and ECW_m2469 and ECW_m2470 and ECW_m2471 and ECW_m2472 and ECW_m2473 and ECW_m2474 and ECW_m2475 and ECW_m2476

44. NADH dehydrogenase (demethylmenaquinone-8 & 0 protons) (NADH9)
   2-Demethylmenaquinone 8 + H+ + NADH → 2-Demethylmenaquinol 8 + NAD+  (cytosol)
   Genes: ECW_m1217

45. NADPH Quinone Reductase (2-Demethylmenaquinone-8) (NADPHQR4)
   2-Demethylmenaquinone 8 + H+ + NADPH → 2-Demethylmenaquinol 8 + NADP+  (cytosol)
   Genes: ECW_m3294

Genes: ECW_m4039, ECW_m4040, ECW_m4041, ECW_m4034, ECW_m4035, ECW_m4036, ECW_m4037, ECW_m4038, ECW_m4042, ECW_m0038, ECW_m0037, ECW_m0036, ECW_m1088, ECW_m1089, ECW_m0501, ECW_m0502, ECW_m0503, ECW_m0504, ECW_m1752, ECW_m1753, ECW_m1754, ECW_m1755, ECW_m4201, ECW_m4202, ECW_m4203, ECW_m1602, ECW_m1603, ECW_m1604, ECW_m2435, ECW_m2436, ECW_m2437, ECW_m3683, ECW_m0121, ECW_m0895, ECW_m1082, ECW_m1083, ECW_m1084, ECW_m3268, ECW_m3269, ECW_m3270, ECW_m3271, ECW_m2920, ECW_m2921, ECW_m2710, ECW_m2923, ECW_m2924, ECW_m2925, ECW_m2335, ECW_m1217, ECW_m2464, ECW_m2465, ECW_m2466, ECW_m2467, ECW_m2468, ECW_m2469, ECW_m2470, ECW_m2471, ECW_m2472, ECW_m2473, ECW_m2474, ECW_m2475, ECW_m2476, ECW_m3294, ECW_m4319, ECW_m1767, ECW_m1768, ECW_m1593, ECW_m1594, ECW_m1318, ECW_m1317, ECW_m1319, ECW_m1320, ECW_m3621, ECW_m3622, ECW_m0980, ECW_m3295, ECW_m0776, ECW_m0777, ECW_m0778, ECW_m0779, ECW_m1106, ECW_m1107, ECW_m4079, ECW_m0998, ECW_m2811